One subsystem of Carica_papaya_SEED_model (dengxiao01/model_contorl), a genome-scale metabolic model of Carica papaya: 16 reactions and 17 genes.
The model file names no subsystems; reactions are grouped by the subsystem or pathway that their identifiers have in BiGG, VMH, KEGG or MetaCyc, so a group may be only a fragment of its pathway.

reaction | equation | compartment | EC | gene rule | PMID
(S)-malate:NAD+ oxidoreductase | NAD + L-Malate <-> NADH + Oxaloacetate + H+ | cytosol_0 | 1.1.1.299, 1.1.1.37 | evm.model.supercontig_131.66 or evm.model.supercontig_423.5 or evm.model.supercontig_20.65 or evm.model.supercontig_129.41 or evm.model.supercontig_44.59 | -
acetyl CoA oxaloacetate C acetyltransferase pro S carboxymethyl forming ADP phosphorylating | ATP + CoA + Citrate <-> ADP + Phosphate + Acetyl-CoA + Oxaloacetate | cytosol_0 | 2.3.3.8 | evm.model.supercontig_48.211 or evm.model.supercontig_9.56 | -
(S)-malate:NAD+ oxidoreductase | NAD + L-Malate <-> NADH + Oxaloacetate + H+ | stroma_0 | 1.1.1.299, 1.1.1.37 | evm.model.supercontig_131.66 or evm.model.supercontig_423.5 or evm.model.supercontig_20.65 or evm.model.supercontig_129.41 or evm.model.supercontig_44.59 | -
(S)-malate:NAD+ oxidoreductase | NAD + L-Malate <-> NADH + Oxaloacetate + H+ | mitochondria_0 | 1.1.1.299, 1.1.1.37 | evm.model.supercontig_131.66 or evm.model.supercontig_423.5 or evm.model.supercontig_20.65 or evm.model.supercontig_129.41 or evm.model.supercontig_44.59 | -
citrate condensing enzyme m0 | H2O + Acetyl-CoA + Oxaloacetate -> CoA + H+ + Citrate | mitochondria_0 | 2.3.3.1, 2.3.3.16, 2.3.3.3 | evm.model.supercontig_189.5 or evm.model.supercontig_50.64 | -
citrate hydro lyase cis aconitate forming m0 | Citrate <-> H2O + cis-Aconitate | mitochondria_0 | 4.2.1.3, 4.2.1.4 | evm.model.supercontig_12.301 or evm.model.supercontig_6.311 or evm.model.supercontig_87.76 | -
isocitrate hydro lyase cis aconitate forming m0 | D-threo-Isocitric acid <-> H2O + cis-Aconitate | mitochondria_0 | 4.2.1.3 | evm.model.supercontig_12.301 or evm.model.supercontig_6.311 or evm.model.supercontig_87.76 | -
(S)-malate:NAD+ oxidoreductase | NAD + L-Malate <-> NADH + Oxaloacetate + H+ | peroxisome_0 | 1.1.1.299, 1.1.1.37 | evm.model.supercontig_131.66 or evm.model.supercontig_423.5 or evm.model.supercontig_20.65 or evm.model.supercontig_129.41 or evm.model.supercontig_44.59 | -
citrate condensing enzyme x0 | H2O + Acetyl-CoA + Oxaloacetate -> CoA + H+ + Citrate | peroxisome_0 | 2.3.3.1, 2.3.3.16, 2.3.3.3 | evm.model.supercontig_189.5 or evm.model.supercontig_50.64 | -
Succinate:CoA ligase (ADP-forming) | ATP + CoA + Succinate <-> ADP + Phosphate + Succinyl-CoA | mitochondria_0 | 6.2.1.5 | evm.model.supercontig_0.123 or evm.model.supercontig_165.35 | -
S malate hydro lyase fumarate forming m0 | L-Malate <-> H2O + Fumarate | mitochondria_0 | 4.2.1.2 | evm.model.supercontig_151.34 or evm.model.supercontig_27.118 | -
citrate hydro lyase cis aconitate forming | Citrate <-> H2O + cis-Aconitate | cytosol_0 | 4.2.1.3, 4.2.1.4 | evm.model.supercontig_12.301 or evm.model.supercontig_6.311 or evm.model.supercontig_87.76 | -
isocitrate hydro lyase cis aconitate forming | D-threo-Isocitric acid <-> H2O + cis-Aconitate | cytosol_0 | 4.2.1.3 | evm.model.supercontig_12.301 or evm.model.supercontig_6.311 or evm.model.supercontig_87.76 | -
citrate hydro lyase cis aconitate forming d0 | Citrate <-> H2O + cis-Aconitate | stroma_0 | 4.2.1.3, 4.2.1.4 | evm.model.supercontig_12.301 or evm.model.supercontig_6.311 or evm.model.supercontig_87.76 | -
isocitrate hydro lyase cis aconitate forming d0 | D-threo-Isocitric acid <-> H2O + cis-Aconitate | stroma_0 | 4.2.1.3 | evm.model.supercontig_12.301 or evm.model.supercontig_6.311 or evm.model.supercontig_87.76 | -
Isocitrate NAD plus oxidoreductase decarboxylating m0 | NAD + D-threo-Isocitric acid -> NADH + CO2 + 2-Oxoglutarate | mitochondria_0 | 1.1.1.286, 1.1.1.41 | evm.model.supercontig_92.119 | -

Genes: evm.model.supercontig_131.66, evm.model.supercontig_423.5, evm.model.supercontig_20.65, evm.model.supercontig_129.41, evm.model.supercontig_44.59, evm.model.supercontig_48.211, evm.model.supercontig_9.56, evm.model.supercontig_0.123, evm.model.supercontig_165.35, evm.model.supercontig_151.34, evm.model.supercontig_27.118, evm.model.supercontig_12.301, evm.model.supercontig_6.311, evm.model.supercontig_87.76, evm.model.supercontig_92.119, evm.model.supercontig_189.5, evm.model.supercontig_50.64

Subsystem: Citrate cycle (TCA cycle)